One subsystem of bin_004 (David-Lee86/min-com-choc), a genome-scale metabolic model of an organism or community that the file does not name: 3 reactions and 1 gene.

1. ATP:carbamate phosphotransferase
   carbamate + ATP <-> carbamoyl phosphate + ADP  (cytosol)

2. Carbamoyl-phosphate:L-ornithine carbamoyltransferase
   L-ornithine + carbamoyl phosphate <-> H+ + L-citrulline + phosphate  (cytosol)
   Genes: bin_004_contig6_125570_126613_+

3. cyanase
   carbamate + 2 H+ -> CO2 + ammonium  (cytosol)

Subsystem: L-citrulline degradation